# Arginine and proline metabolism - Alteromonas sp. RW2A1
KEGG pathway altr00330
Organism: Alteromonas sp. RW2A1 (Prokaryotes > Bacteria > other Gammaproteobacteria > Alteromonas)
Genes are placed on KEGG's reference pathway by orthology. The organism may not use every step.
Class: Metabolism > Amino acid metabolism

## Proline biosynthesis, glutamate => proline (module M00015, complete in this genome)
Step 1: L-Glutamate => L-Glutamyl 5-phosphate. ATP + L-Glutamate <=> ADP + L-Glutamyl 5-phosphate (R00239, EC 2.7.2.11). Catalysed by glutamate 5-kinase: BM528_06025, BM528_17775.
Step 2: L-Glutamyl 5-phosphate => L-Glutamate 5-semialdehyde. L-Glutamate 5-semialdehyde + Orthophosphate + NADP+ <=> L-Glutamyl 5-phosphate + NADPH + H+ (R03313, EC 1.2.1.41). Catalysed by glutamate-5-semialdehyde dehydrogenase: BM528_06020.
Step 3: L-Glutamate 5-semialdehyde <=> (S)-1-Pyrroline-5-carboxylate. L-Glutamate 5-semialdehyde <=> (S)-1-Pyrroline-5-carboxylate + H2O (R03314). Non-enzymatic.
Step 4: (S)-1-Pyrroline-5-carboxylate <=> L-Proline. L-Proline + NADP+ <=> (S)-1-Pyrroline-5-carboxylate + NADPH + H+ (R01251, EC 1.5.1.2). Catalysed by pyrroline-5-carboxylate reductase: BM528_14125.

## Proline degradation, proline => glutamate (module M00970, complete in this genome)
Step 1: L-Proline => (S)-1-Pyrroline-5-carboxylate. L-Proline + Quinone <=> (S)-1-Pyrroline-5-carboxylate + Hydroquinone (R01253, EC 1.5.5.2). Catalysed by RHH-type transcriptional regulator, proline utilization regulon repressor / proline dehydrogenase / delta 1-pyrroline-5-carboxylate dehydrogenase: putA (BM528_02850).
Step 2: (S)-1-Pyrroline-5-carboxylate <=> L-Glutamate 5-semialdehyde. L-Glutamate 5-semialdehyde <=> (S)-1-Pyrroline-5-carboxylate + H2O (R03314). Non-enzymatic.
Step 3: L-Glutamate 5-semialdehyde => L-Glutamate. L-Glutamate 5-semialdehyde + NADP+ + H2O <=> L-Glutamate + NADPH + H+ (R13148, EC 1.2.1.88). Catalysed by RHH-type transcriptional regulator, proline utilization regulon repressor / proline dehydrogenase / delta 1-pyrroline-5-carboxylate dehydrogenase: putA.

## Arginine succinyltransferase pathway, arginine => glutamate (module M00879, partly present)
Step 1: L-Arginine => N2-Succinyl-L-arginine. Succinyl-CoA + L-Arginine <=> CoA + N2-Succinyl-L-arginine (R00832, EC 2.3.1.109). Catalysed by arginine N-succinyltransferase: BM528_02050.
Step 2: N2-Succinyl-L-arginine => N2-Succinyl-L-ornithine. N2-Succinyl-L-arginine + 2 H2O <=> N2-Succinyl-L-ornithine + CO2 + 2 Ammonia (R04189, EC 3.5.3.23). Catalysed by succinylarginine dihydrolase: BM528_06305.
Step 3: N2-Succinyl-L-ornithine => N-Succinyl-L-glutamate 5-semialdehyde. Reaction R04217. No gene is listed for this step.
Step 4: N-Succinyl-L-glutamate 5-semialdehyde => N-Succinyl-L-glutamate. N-Succinyl-L-glutamate 5-semialdehyde + NAD+ + H2O <=> N-Succinyl-L-glutamate + NADH + H+ (R05049, EC 1.2.1.71). Catalysed by succinylglutamic semialdehyde dehydrogenase: BM528_02045.
Step 5: N-Succinyl-L-glutamate => L-Glutamate. N-Succinyl-L-glutamate + H2O <=> L-Glutamate + Succinate (R00411, EC 3.5.1.96). Catalysed by succinylglutamate desuccinylase: BM528_06915.

## Further reactions
- L-Arginine => Agmatine. L-Arginine <=> Agmatine + CO2 (R00566, EC 4.1.1.19). Catalysed by arginine decarboxylase: BM528_17140.
- N4-Acetylaminobutanal => 4-Acetamidobutanoate. N4-Acetylaminobutanal + NAD+ + H2O <=> 4-Acetamidobutanoate + NADH + H+ (R05050, EC 1.2.1.3). Catalysed by aldehyde dehydrogenase (NAD+): BM528_02540.
- (S)-1-Pyrroline-5-carboxylate <=> L-Proline. L-Proline + NAD+ <=> (S)-1-Pyrroline-5-carboxylate + NADH + H+ (R01248, EC 1.5.1.2). Catalysed by pyrroline-5-carboxylate reductase: BM528_14125.
- 4-Guanidinobutanamide => 4-Guanidinobutanoate. 4-Guanidinobutanamide + H2O <=> 4-Guanidinobutanoate + Ammonia (R03180, EC 3.5.1.4). Catalysed by amidase: BM528_06675, BM528_17255.
- N-Carbamoylputrescine => Putrescine. N-Carbamoylputrescine + H2O <=> Putrescine + CO2 + Ammonia (R01152, EC 3.5.1.53). Catalysed by N-carbamoylputrescine amidase: BM528_16635.
- 4-Aminobutyraldehyde => 4-Aminobutanoate. 4-Aminobutyraldehyde + NADP+ + H2O <=> 4-Aminobutanoate + NADPH + H+ (R01986, EC 1.2.1.3). Catalysed by aldehyde dehydrogenase (NAD+): BM528_02540.
- 4-Aminobutyraldehyde => 4-Aminobutanoate. 4-Aminobutyraldehyde + NAD+ + H2O <=> 4-Aminobutanoate + NADH + H+ (R02549, EC 1.2.1.3). Catalysed by aldehyde dehydrogenase (NAD+): BM528_02540.
- Agmatine => N1-[(S)-3-amino-3-carboxypropyl]agmatine. N1-[(S)-3-amino-3-carboxypropyl]agmatine + NADP+ + H2O <=> Agmatine + L-Aspartate 4-semialdehyde + NADPH + H+ (R13291, EC 1.5.1.55). Catalysed by carboxyaminopropylagmatine dehydrogenase: BM528_14270.
- N1-[(S)-3-amino-3-carboxypropyl]agmatine => N1-(3-Aminopropyl)agmatine. N1-[(S)-3-amino-3-carboxypropyl]agmatine <=> N1-(3-Aminopropyl)agmatine + CO2 (R13284, EC 4.1.1.127). Catalysed by carboxyaminopropylagmatine decarboxylase: BM528_14275.
- L-Glutamate 5-semialdehyde => L-Glutamate. L-Glutamate 5-semialdehyde + NAD+ + H2O <=> L-Glutamate + NADH + H+ (R00245, EC 1.2.1.88). Catalysed by RHH-type transcriptional regulator, proline utilization regulon repressor / proline dehydrogenase / delta 1-pyrroline-5-carboxylate dehydrogenase: putA.
- (S)-1-Pyrroline-5-carboxylate => L-Glutamate. (S)-1-Pyrroline-5-carboxylate + NAD+ + 2 H2O <=> L-Glutamate + NADH + H+ (R00707, EC 1.2.1.88). Catalysed by RHH-type transcriptional regulator, proline utilization regulon repressor / proline dehydrogenase / delta 1-pyrroline-5-carboxylate dehydrogenase: putA.
- L-1-Pyrroline-3-hydroxy-5-carboxylate => Hydroxyproline. Hydroxyproline + NAD+ <=> L-1-Pyrroline-3-hydroxy-5-carboxylate + NADH + H+ (R03291, EC 1.5.1.2). Catalysed by pyrroline-5-carboxylate reductase: BM528_14125.
- L-1-Pyrroline-3-hydroxy-5-carboxylate => Hydroxyproline. Hydroxyproline + NADP+ <=> L-1-Pyrroline-3-hydroxy-5-carboxylate + NADPH + H+ (R03293, EC 1.5.1.2). Catalysed by pyrroline-5-carboxylate reductase: BM528_14125.
- L-4-Hydroxyglutamate semialdehyde => L-erythro-4-Hydroxyglutamate. L-erythro-4-Hydroxyglutamate + NADH + H+ <=> L-4-Hydroxyglutamate semialdehyde + NAD+ + H2O (R05051, EC 1.2.1.88). Catalysed by RHH-type transcriptional regulator, proline utilization regulon repressor / proline dehydrogenase / delta 1-pyrroline-5-carboxylate dehydrogenase: putA.
- L-erythro-4-Hydroxyglutamate => (4R)-4-Hydroxy-2-oxoglutarate. L-erythro-4-Hydroxyglutamate + 2-Oxoglutarate <=> (4R)-4-Hydroxy-2-oxoglutarate + L-Glutamate (R05052, EC 2.6.1.1). Catalysed by aspartate aminotransferase: BM528_05630.
- L-erythro-4-Hydroxyglutamate => (4R)-4-Hydroxy-2-oxoglutarate. D-Aspartate + (4R)-4-Hydroxy-2-oxoglutarate <=> Oxaloacetate + L-erythro-4-Hydroxyglutamate (R05053, EC 2.6.1.21). Catalysed by D-alanine transaminase: BM528_05765.
- L-1-Pyrroline-3-hydroxy-5-carboxylate => L-erythro-4-Hydroxyglutamate. L-1-Pyrroline-3-hydroxy-5-carboxylate + NAD+ + 2 H2O <=> L-erythro-4-Hydroxyglutamate + NADH + H+ (R04444, EC 1.2.1.88). Catalysed by RHH-type transcriptional regulator, proline utilization regulon repressor / proline dehydrogenase / delta 1-pyrroline-5-carboxylate dehydrogenase: putA.
- L-1-Pyrroline-3-hydroxy-5-carboxylate => L-erythro-4-Hydroxyglutamate. L-1-Pyrroline-3-hydroxy-5-carboxylate + NADP+ + 2 H2O <=> L-erythro-4-Hydroxyglutamate + NADPH + H+ (R04445, EC 1.2.1.88). Catalysed by RHH-type transcriptional regulator, proline utilization regulon repressor / proline dehydrogenase / delta 1-pyrroline-5-carboxylate dehydrogenase: putA.
- Peptide => L-Proline. Peptide + H2O <=> L-Proline + Peptide (R00135, EC 3.4.11.5). Catalysed by proline iminopeptidase: BM528_16295.

## Modules complete in this genome
- Proline biosynthesis, glutamate => proline (M00015)
- Proline degradation, proline => glutamate (M00970)
